# Cardiolipin Biosynthesis CL(14:1(11Z)/16:1(9Z)/16:1(11Z)/18:1(9Z)) (PW010155)

Organism: Saccharomyces cerevisiae S288C
Source: YMDB

## Proteins
Probable 1-acyl-sn-glycerol-3-phosphate acyltransferase (SLC1, YDL052C, P33333); Glycerol-3-phosphate O-acyltransferase 1 (GPT1, YBL011W, P32784); Glycerol-3-phosphate O-acyltransferase 2 (GPT2, YKR067W, P36148); Lysophospholipid acyltransferase (ALE1, YOR175C, Q08548); CDP-diacylglycerol--glycerol-3-phosphate 3-phosphatidyltransferase (PGS1, YCL004W, P25578); Phosphatidate cytidylyltransferase (CDS1, YBR029C, P38221); Cardiolipin synthase (CRD1, YDL142C, Q07560); Lipase 5 (TGL5, YOR081C, Q12043); Lipase 4 (TGL4, YKR089C, P36165); Phosphatidylglycerophosphatase GEP4, mitochondrial (GEP4, YHR100C, P38812); Taz1p (N1NWI7); Cld1p (N1P9W4); Mitochondrial distribution and morphology protein 35 (MDM35, YKL053C-A, O60200); Mitochondrial distribution and morphology protein 10 (MDM10, YAL010C, P18409); Maintenance of mitochondrial morphology protein 1 (MMM1, YLL006W, P41800); Mitochondrial distribution and morphology protein 34 (MDM34, YGL219C, P53083); Phosphatidate cytidylyltransferase, mitochondrial (TAM41, YGR046W, P53230); Protein UPS1, mitochondrial (UPS1, YLR193C, Q05776); Lysophosphatidic acid:oleoyl-CoA acyltransferase 1 (LOA1, YPR139C, Q06508); Mitochondrial distribution and morphology protein 12 (MDM12, YOL009C, Q92328)

## Metabolites
Coenzyme A; Glycerol 3-phosphate; Pyrophosphate; LPA(16:0/0:0); Cytidine triphosphate; Palmityl-CoA; Dihydroxyacetone phosphate; Cytidine monophosphate; NADPH; NADP; hexadec-2-enoyl-CoA; palmitoyl-CoA; hydron; water; phosphate; PA(16:0/16:1(9Z)); CL(14:1(11Z)/16:1(9Z)/16:1(11Z)/18:1(9Z)); 1-MLCL(0:0/16:0/16:0/16:0); 2-MLCL(16:0/16:0/16:0/0:0); CDP-DG(14:1(11Z)/16:1(9Z)); CDP-DG(16:1(11Z)/18:1(9Z)); PA(14:1(11Z)/16:1(9Z)); PGP(14:1(11Z)/16:1(9Z)); PG(14:1(11Z)/16:1(9Z)); Glycerone phosphate

## Reactions of these enzymes among the pathway's metabolites
1. PA(14:1(11Z)/16:1(9Z)) + Hydrogen Ion + Cytidine triphosphate => Pyrophosphate + CDP-DG(14:1(11Z)/16:1(9Z)); enzyme: Phosphatidate cytidylyltransferase (CDS1), Phosphatidate cytidylyltransferase, mitochondrial (TAM41)
2. CDP-DG(14:1(11Z)/16:1(9Z)) + Glycerol 3-phosphate => PGP(14:1(11Z)/16:1(9Z)) + Hydrogen Ion + Cytidine monophosphate; enzyme: CDP-diacylglycerol--glycerol-3-phosphate 3-phosphatidyltransferase (PGS1)
3. PGP(14:1(11Z)/16:1(9Z)) + Water => Phosphate + PG(14:1(11Z)/16:1(9Z)); enzyme: Phosphatidylglycerophosphatase GEP4, mitochondrial (GEP4)
4. PG(14:1(11Z)/16:1(9Z)) + CDP-DG(16:1(11Z)/18:1(9Z)) => Cytidine monophosphate + Hydrogen Ion + CL(14:1(11Z)/16:1(9Z)/16:1(11Z)/18:1(9Z)); enzyme: Cardiolipin synthase (CRD1)
5. CL(14:1(11Z)/16:1(9Z)/16:1(11Z)/18:1(9Z)) => 1-MLCL(0:0/16:0/16:0/16:0); enzyme: Cld1p (N1P9W4)
6. 2-MLCL(16:0/16:0/16:0/0:0) => CL(14:1(11Z)/16:1(9Z)/16:1(11Z)/18:1(9Z)); enzyme: Taz1p (N1NWI7)